One subsystem of 60133.73 (emmamglass/ProbioticsAndWomensHealth), a genome-scale metabolic model of Prevotella pallens: 3 reactions and 1 gene.
The model file names no subsystems; reactions are grouped by the subsystem or pathway that their identifiers have in BiGG, VMH, KEGG or MetaCyc, so a group may be only a fragment of its pathway.
Identifiers like lxy:O159_27230 are KEGG genes, often of other species, which seem to stand in for this genome's matching genes.

1. (R)-Prunasin beta-D-glucohydrolase, EC 3.2.1.118
   H2O + (R)-Prunasin ⇌ Mandelonitrile + ALPHA-D-GLUCOSE  (cytosol)
   Genes: lxy:O159_27230

2. amygdalin beta-glucosidase, EC 3.2.1.117
   (R)-Prunasin + ALPHA-D-GLUCOSE ⇌ (R)-Amygdalin + H2O  (cytosol)
   Genes: lxy:O159_27230

3. rxn40387_c
   UDP-glucose + (R)-Prunasin ⇌ UDP + (R)-Amygdalin  (cytosol)

Subsystem: Cyanoamino acid metabolism